A KEGG organism pathway
Organism: Edwardsiella piscicida C07-087 (Prokaryotes > Bacteria > Enterobacteria > Edwardsiella)
Genes are placed on KEGG's reference pathway by orthology. The organism may not use every step.

Reaction sequence 1:
(1) D-Erythrose 4-phosphate <=> 4-Phospho-D-erythronate. D-Erythrose 4-phosphate + NAD+ + H2O <=> 4-Phospho-D-erythronate + NADH + H+ (R01825, EC 1.2.1.72). Catalysed by D-erythrose 4-phosphate dehydrogenase: ETAC_14235.
(2) 4-Phospho-D-erythronate <=> 2-Oxo-3-hydroxy-4-phosphobutanoate. 4-Phospho-D-erythronate + NAD+ <=> 2-Oxo-3-hydroxy-4-phosphobutanoate + NADH + H+ (R04210, EC 1.1.1.290). Catalysed by erythronate-4-phosphate dehydrogenase: ETAC_11445.
(3) 2-Oxo-3-hydroxy-4-phosphobutanoate <=> O-Phospho-4-hydroxy-L-threonine. O-Phospho-4-hydroxy-L-threonine + 2-Oxoglutarate <=> 2-Oxo-3-hydroxy-4-phosphobutanoate + L-Glutamate (R05085, EC 2.6.1.52). Catalysed by phosphoserine aminotransferase: ETAC_10335.
(4) O-Phospho-4-hydroxy-L-threonine => 2-Amino-3-oxo-4-phosphonooxybutyrate. O-Phospho-4-hydroxy-L-threonine + NAD+ <=> 2-Amino-3-oxo-4-phosphonooxybutyrate + NADH + H+ (R05681, EC 1.1.1.262). Catalysed by 4-hydroxythreonine-4-phosphate dehydrogenase: pdxA (ETAC_02905).
(5) 2-Amino-3-oxo-4-phosphonooxybutyrate => 3-Amino-2-oxopropyl phosphate. 2-Amino-3-oxo-4-phosphonooxybutyrate <=> 3-Amino-2-oxopropyl phosphate + CO2 (R07406, EC 1.1.1.262). Catalysed by 4-hydroxythreonine-4-phosphate dehydrogenase: pdxA.
(6) 3-Amino-2-oxopropyl phosphate => Pyridoxine phosphate. 3-Amino-2-oxopropyl phosphate + 1-Deoxy-D-xylulose 5-phosphate <=> Pyridoxine phosphate + Orthophosphate + 2 H2O (R05838, EC 2.6.99.2). Catalysed by pyridoxine 5-phosphate synthase: ETAC_13145.
(7) Pyridoxine phosphate => Pyridoxal phosphate. Pyridoxine phosphate + Oxygen <=> Hydrogen peroxide + Pyridoxal phosphate (R00278, EC 1.4.3.5). Catalysed by pyridoxamine 5'-phosphate oxidase: ETAC_07750.

Further reactions:
  O-Phospho-4-hydroxy-L-threonine => 4-Hydroxy-L-threonine. O-Phospho-4-hydroxy-L-threonine + H2O <=> 4-Hydroxy-L-threonine + Orthophosphate (R05086, EC 4.2.3.1). Catalysed by threonine synthase: ETAC_02745.
  Pyridoxal => Pyridoxal phosphate. ATP + Pyridoxal <=> ADP + Pyridoxal phosphate (R00174, EC 2.7.1.35). Catalysed by pyridoxine kinase: ETAC_07760.
  Pyridoxal phosphate => Pyridoxal. Pyridoxal phosphate + H2O <=> Pyridoxal + Orthophosphate (R00173, EC 3.1.3.74). Catalysed by pyridoxal phosphatase: ETAC_12275; sugar-phosphatase / pyridoxal phosphatase: ETAC_15955.
  Pyridoxine <=> Pyridoxal. Pyridoxine + Oxygen <=> Pyridoxal + Hydrogen peroxide (R01711, EC 1.4.3.5). Catalysed by pyridoxamine 5'-phosphate oxidase: ETAC_07750.
  Pyridoxine => Pyridoxine phosphate. ATP + Pyridoxine <=> ADP + Pyridoxine phosphate (R01909, EC 2.7.1.35). Catalysed by pyridoxine kinase: ETAC_07760.
  Pyridoxine phosphate => Pyridoxine. Pyridoxine + Orthophosphate <=> Pyridoxine phosphate + H2O (R01911, EC 3.1.3.74). Catalysed by sugar-phosphatase / pyridoxal phosphatase: ETAC_15955.
  Pyridoxamine phosphate => Pyridoxal phosphate. Pyridoxamine phosphate + H2O + Oxygen <=> Pyridoxal phosphate + Ammonia + Hydrogen peroxide (R00277, EC 1.4.3.5). Catalysed by pyridoxamine 5'-phosphate oxidase: ETAC_07750.
  Pyridoxamine <=> Pyridoxal. Pyridoxamine + H2O + Oxygen <=> Pyridoxal + Ammonia + Hydrogen peroxide (R01710, EC 1.4.3.5). Catalysed by pyridoxamine 5'-phosphate oxidase: ETAC_07750.
  Pyridoxamine => Pyridoxamine phosphate. ATP + Pyridoxamine <=> ADP + Pyridoxamine phosphate (R02493, EC 2.7.1.35). Catalysed by pyridoxine kinase: ETAC_07760.

Name of this pathway: Vitamin B6 metabolism - Edwardsiella piscicida C07-087
KEGG pathway etc00750
Class: Metabolism > Metabolism of cofactors and vitamins

Modules complete in this genome:
  Pyridoxal phosphate biosynthesis, erythrose-4P => pyridoxal-P (M00124)
